. (ModelSEED/MicrobiomeNotebooks): Ubiquinone and other terpenoid-quinone biosynthesis
Organism: an organism or community that the file does not name
7 reactions and 12 genes.
The model file names no subsystems; reactions are grouped by the subsystem or pathway that their identifiers have in BiGG, VMH, KEGG or MetaCyc, so a group may be only a fragment of its pathway.

reaction | equation | compartment | EC | gene rule | PMID
rxn03397_c0 | S-Adenosyl-L-methionine + 2-Octaprenyl-6-methoxy-1,4-benzoquinone -> S-Adenosyl-homocysteine + H+ + 2-Octaprenyl-3-methyl-6-methoxy-1,4-benzoquinone | cytosol | 2.1.1.201 | DMFJNH_10455 | -
rxn00527_c0: L-Tyrosine:2-oxoglutarate aminotransferase | 2-Oxoglutarate + L-Tyrosine <-> L-Glutamate + p-hydroxyphenylpyruvate | cytosol | 2.6.1.1, 2.6.1.5, 2.6.1.57 | DMFJNH_01025 or DMFJNH_05795 or DMFJNH_07705 or DMFJNH_08915 or DMFJNH_22180 or DMFJNH_08915 or DMFJNH_15270 | -
rxn01258_c0: Chorismate hydroxymutase | Chorismate <-> Isochorismate | cytosol | 5.4.4.2, 5.4.99.6 | DMFJNH_14220 or DMFJNH_14220 | -
rxn11702_c0: 2-succinyl-5-enolpyruvyl-6-hydroxy-3-cyclohexene-1-carboxylate synthase | 2-Oxoglutarate + H+ + Isochorismate -> CO2 + 2-Succinyl-5-enolpyruvyl-6-hydroxy-3-cyclohexene-1-carboxylate | cytosol | 2.2.1.9 | DMFJNH_14225 | -
rxn02832_c0: (1R,6R)-6-hydroxy-2-succinylcyclohexa-2,4-diene-1-carboxylate hydrolyase (2-succinylbenzoate-forming) | SHCHC -> H2O + Succinylbenzoate | cytosol | 4.2.1.113 | DMFJNH_14235 | -
rxn02831_c0: O-Succinylbenzoate:CoA ligase (AMP-forming) | ATP + CoA + Succinylbenzoate -> PPi + AMP + H+ + Succinylbenzoyl-CoA | cytosol | 6.2.1.26 | DMFJNH_14240 | -
rxn05024_c0: 4-(2-carboxyphenyl)-4-oxobutanoyl-CoA dehydratase (cyclizing) | H+ + Succinylbenzoyl-CoA -> H2O + 1,4-Dihydroxy-2-naphthoyl-CoA | cytosol | 4.1.3.36 | DMFJNH_14230 | -